N-glycan metabolism in Homo sapiens
Subsystem of blankName (saracardoso/Metabolic_Models), a genome-scale metabolic model of Homo sapiens. It holds 84 reactions and 69 genes.

1. MAR07274, EC 2.4.1.258
   dolichyl-phosphate-D-mannose + G00006 → dolichyl-phosphate + G10595 + H+  (endoplasmic reticulum)
   Genes: ALG3

2. MAR07261, EC 2.4.1.256
   dolichyl-phosphate + H2O → dolichol + Pi  (endoplasmic reticulum)
   Genes: ALG10

3. Dolichol Diffusion, Human (Uterus) (MAR00333), EC 3.6.1.43
   dolichol [endoplasmic reticulum] → dolichol [cytosol] Closed in the default model.

4. MAR07263, EC 2.7.1.108
   CTP + dolichol → CDP + dolichyl-phosphate + H+  (cytosol)
   Genes: DOLK

5. MAR07264, EC 2.7.8.15
   dolichyl-phosphate + UDP-N-acetylglucosamine → N-acetyl-D-glucosaminyldiphosphodolichol + UMP  (cytosol)
   Genes: DPAGT1

6. MAR07265, EC 2.4.1.141
   N-acetyl-D-glucosaminyldiphosphodolichol + UDP-N-acetylglucosamine → H+ + N,N-chitobiosyldiphosphodolichol + UDP  (cytosol)
   Genes: ALG13 or ALG14

7. MAR07266, EC 2.4.1.142
   GDP-mannose + N,N-chitobiosyldiphosphodolichol → beta-D-mannosyldiacetylchitobiosyldiphosphodolichol + GDP + H+  (cytosol)
   Genes: ALG1

8. MAR07267, EC 2.4.1.132
   beta-D-mannosyldiacetylchitobiosyldiphosphodolichol + GDP-mannose → alpha-D-mannosyl-beta-D-mannosyl-diacetylchitobiosyldiphosphodolichol + GDP + H+  (cytosol)
   Genes: ALG2

9. MAR07268, EC 2.4.1.257
   alpha-D-mannosyl-beta-D-mannosyl-diacetylchitobiosyldiphosphodolichol + GDP-mannose → G00005 + GDP + H+  (cytosol)
   Genes: ALG2

10. MAR07269, EC 2.4.1.131
   G00005 + GDP-mannose → G10526 + GDP + H+  (cytosol)
   Genes: ALG11

11. MAR07270, EC 2.4.1.131
   G10526 + GDP-mannose → G00006 + GDP + H+  (cytosol)
   Genes: ALG11

12. MAR07271, EC 2.4.1.83
   dolichyl-phosphate + GDP-mannose → dolichyl-phosphate-D-mannose + GDP  (cytosol)
   Genes: (DPM1 and DPM2 and DPM3) or ALG12

13. UDPglucose:Dolichyl-Phosphate Beta-D-Glucosyltransferase (Liver) (MAR01818), EC 2.4.1.117
   dolichyl-phosphate + UDP-glucose → UDP + dolichyl-D-glucosyl-phosphate  (cytosol)
   Genes: ALG5
   Evidence: PMID 8280060

14. Dolichyl Beta-D-Glucosyl Phosphate Flippase (Liver) (MAR00316)
   dolichyl-D-glucosyl-phosphate [cytosol] → dolichyl-D-glucosyl-phosphate [endoplasmic reticulum]
   Evidence: PMID 12137737

15. MAR07279, EC 2.4.1.267
   dolichyl-D-glucosyl-phosphate + G00007 → dolichyl-phosphate + G10598 + H+  (endoplasmic reticulum)
   Genes: ALG6

16. MAR07278, EC 2.4.1.117
   dolichyl-phosphate + UDP-glucose → dolichyl-D-glucosyl-phosphate + UDP  (endoplasmic reticulum)
   Genes: ALG5

17. MAR07280, EC 2.4.1.265
   dolichyl-D-glucosyl-phosphate + G10598 → dolichyl-phosphate + G10599 + H+  (endoplasmic reticulum)
   Genes: ALG8

18. MAR07281, EC 2.4.1.256
   dolichyl-D-glucosyl-phosphate + G10599 → (Glc)3 (GlcNAc)2 (Man)9 (PP-Dol)1 + dolichyl-phosphate + H+  (endoplasmic reticulum)
   Genes: ALG10 or ALG10B or ALG8

19. MAR07285, EC 2.4.99.18
   (Glc)3 (GlcNAc)2 (Man)9 (PP-Dol)1 + [protein]-L-asparagine → (alpha-D-Glucosyl)3-(alpha-D-mannosyl)8-beta-D-mannosyl-diacetylchitobiosyl-L-asparagine (protein) + dolichyl-diphosphate + H+  (endoplasmic reticulum)
   Genes: (RPN2 and DAD1 and STT3A and RPN1 and DDOST) or (TUSC3 and RPN2 and DAD1 and STT3B and RPN1 and DDOST)

20. MAR07286, EC 3.2.1.106
   (alpha-D-Glucosyl)3-(alpha-D-mannosyl)8-beta-D-mannosyl-diacetylchitobiosyl-L-asparagine (protein) + H2O → (alpha-D-Glucosyl)2-(alpha-D-mannosyl)8-beta-D-mannosyl-diacetylchitobiosyl-L-asparagine (protein) + glucose  (endoplasmic reticulum)
   Genes: MOGS

21. MAR07287, EC 3.2.1.84
   (alpha-D-Glucosyl)2-(alpha-D-mannosyl)8-beta-D-mannosyl-diacetylchitobiosyl-L-asparagine (protein) + H2O → (alpha-D-Glucosyl)-(alpha-D-mannosyl)8-beta-D-mannosyl-diacetylchitobiosyl-L-asparagine (protein) + glucose  (endoplasmic reticulum)
   Genes: GANAB

22. MAR07288
   (alpha-D-Glucosyl)-(alpha-D-mannosyl)8-beta-D-mannosyl-diacetylchitobiosyl-L-asparagine (protein) + H2O → glucosyl-(alpha-D-mannosyl)7-beta-D-mannosyl-diacetylchitobiosyl-L-asparagine, isoform C (protein) + mannose  (endoplasmic reticulum)

23. MAR07291, EC 3.2.1.113
   glucosyl-(alpha-D-mannosyl)7-beta-D-mannosyl-diacetylchitobiosyl-L-asparagine, isoform C (protein) + H2O → glucosyl-(alpha-D-mannosyl)6-beta-D-mannosyl-diacetylchitobiosyl-L-asparagine (protein) + mannose  (endoplasmic reticulum)
   Genes: MAN1A1 or MAN1C1 or MAN1B1 or MAN1A2

24. MAR07289, EC 3.2.1.113
   (alpha-D-Glucosyl)-(alpha-D-mannosyl)8-beta-D-mannosyl-diacetylchitobiosyl-L-asparagine (protein) + H2O → glucosyl-(alpha-D-mannosyl)7-beta-D-mannosyl-diacetylchitobiosyl-L-asparagine, isoform B (protein) + mannose  (endoplasmic reticulum)
   Genes: MAN1A1 or MAN1C1 or MAN1B1 or MAN1A2

25. MAR07292
   glucosyl-(alpha-D-mannosyl)7-beta-D-mannosyl-diacetylchitobiosyl-L-asparagine, isoform B (protein) + H2O → glucosyl-(alpha-D-mannosyl)6-beta-D-mannosyl-diacetylchitobiosyl-L-asparagine (protein) + mannose  (endoplasmic reticulum) Closed in the default model.

26. MAR07290
   (alpha-D-Glucosyl)-(alpha-D-mannosyl)8-beta-D-mannosyl-diacetylchitobiosyl-L-asparagine (protein) + H2O → (alpha-D-mannosyl)8-beta-D-mannosyl-diacetylchitobiosyl-L-asparagine (protein) + glucose  (endoplasmic reticulum)

27. MAR07293, EC 3.2.1.113
   (alpha-D-mannosyl)8-beta-D-mannosyl-diacetylchitobiosyl-L-asparagine (protein) + H2O → (alpha-D-mannosyl)7-beta-D-mannosyl-diacetylchitobiosyl-L-asparagine, isoform B (protein) + mannose  (endoplasmic reticulum)
   Genes: MAN1A1 or MAN1C1 or MAN1B1 or MAN1A2

28. MAR08691
   dolichyl-diphosphate + H2O → dolichyl-phosphate + H+ + Pi  (endoplasmic reticulum)
   Genes: DOLPP1

29. MAR08692
   dolichyl-D-glucosyl-phosphate + H2O → dolichyl-phosphate + glucose + H+  (endoplasmic reticulum) Closed in the default model.

30. MAR07275, EC 2.4.1.259
   dolichyl-phosphate-D-mannose + G10595 → dolichyl-phosphate + G10596 + H+  (endoplasmic reticulum)
   Genes: (DPM1 and DPM2 and DPM3) or ALG9

31. MAR07276, EC 2.4.1.260
   dolichyl-phosphate-D-mannose + G10596 → dolichyl-phosphate + G10597 + H+  (endoplasmic reticulum)
   Genes: ALG12 or ALG3

32. MAR07277, EC 2.4.1.261
   dolichyl-phosphate-D-mannose + G10597 → dolichyl-phosphate + G00007 + H+  (endoplasmic reticulum)
   Genes: ALG9

33. MAR07301
   (alpha-D-Glucosyl)3-(alpha-D-mannosyl)8-beta-D-mannosyl-diacetylchitobiosyl-L-asparagine (protein) + 4 H2O → (alpha-D-mannosyl)7-beta-D-mannosyl-diacetylchitobiosyl-L-asparagine, isoform A (protein) + 3 glucose + mannose  (Golgi apparatus) Closed in the default model.

34. MAR07310, EC 3.2.1.113
   (alpha-D-mannosyl)7-beta-D-mannosyl-diacetylchitobiosyl-L-asparagine, isoform A (protein) + H2O → (alpha-D-mannosyl)6-beta-D-mannosyl-diacetylchitobiosyl-L-asparagine (protein) (A) + mannose  (Golgi apparatus)
   Genes: MAN1A1 or MAN1C1 or MAN1B1 or MAN1A2

35. MAR07315, EC 3.2.1.113
   (alpha-D-mannosyl)6-beta-D-mannosyl-diacetylchitobiosyl-L-asparagine (protein) (A) + H2O → (alpha-D-mannosyl)5-beta-D-mannosyl-diacetylchitobiosyl-L-asparagine (protein) (C) + mannose  (Golgi apparatus)
   Genes: MAN1A1 or MAN1C1 or MAN1B1 or MAN1A2

36. MAR07320, EC 3.2.1.113
   (alpha-D-mannosyl)5-beta-D-mannosyl-diacetylchitobiosyl-L-asparagine (protein) (C) + H2O → (alpha-D-mannosyl)4-beta-D-mannosyl-diacetylchitobiosyl-L-asparagine (protein) + mannose  (Golgi apparatus)
   Genes: MAN1A1 or MAN1C1 or MAN1B1 or MAN1A2

37. MAR07323, EC 2.4.1.101
   (alpha-D-mannosyl)4-beta-D-mannosyl-diacetylchitobiosyl-L-asparagine (protein) + UDP-N-acetylglucosamine → H+ + nm4masn + UDP  (Golgi apparatus)
   Genes: MGAT1

38. MAR07324, EC 3.2.1.114
   2 H2O + nm4masn → 2 mannose + nm2masn  (Golgi apparatus)
   Genes: MAN2A1 or MAN2A2

39. MAR07325, EC 2.4.1.143
   nm2masn + UDP-N-acetylglucosamine → H+ + n2m2masn + UDP  (Golgi apparatus)
   Genes: MGAT2

40. MAR07326, EC 2.4.1.144
   n2m2masn + UDP-N-acetylglucosamine → H+ + n2m2nmasn + UDP  (Golgi apparatus)
   Genes: MGAT3

41. MAR07327, EC 2.4.1.145
   n2m2masn + UDP-N-acetylglucosamine → G00020 + H+ + UDP  (Golgi apparatus)
   Genes: MGAT4A or MGAT4B or MGAT4C

42. MAR07328, EC 2.4.1.155
   G00020 + UDP-N-acetylglucosamine → G00021 + H+ + UDP  (Golgi apparatus)
   Genes: MGAT5

43. MAR07329, EC 2.4.1.201
   G00021 + UDP-N-acetylglucosamine → G00022 + H+ + UDP  (Golgi apparatus)
   Genes: MGAT4C
   Evidence: PMID 10570912

44. MAR07332, EC 2.4.1.68
   GDP-L-fucose + n2m2masn → fn2m2masn + GDP + H+  (Golgi apparatus)
   Genes: FUT8

45. MAR07333, EC 2.4.1.38
   fn2m2masn + 2 UDP-galactose → 2 H+ + l2fn2m2masn + 2 UDP  (Golgi apparatus)
   Genes: B4GALT1 or B4GALT2 or B4GALT5 or B4GALT3

46. MAR07334, EC 2.4.99.1
   2 CMP-N-acetylneuraminate + l2fn2m2masn → 2 CMP + 2 H+ + PA6  (Golgi apparatus)
   Genes: ST6GAL1 or ST6GAL2 Closed in the default model.

47. MAR08693, EC 2.4.1.145
   n2m2masn + UDP-N-acetylglucosamine → H+ + n3m2masn + UDP  (Golgi apparatus)
   Genes: MGAT4A or MGAT4B or MGAT4C

48. MAR08694, EC 2.4.1.155
   n3m2masn + UDP-N-acetylglucosamine → H+ + n4m2masn + UDP  (Golgi apparatus)
   Genes: MGAT5

49. MAR08695
   n4m2masn + UDP-N-acetylglucosamine → H+ + n5m2masn + UDP  (Golgi apparatus)

50. MAR07313, EC 3.2.1.113
   (alpha-D-mannosyl)7-beta-D-mannosyl-diacetylchitobiosyl-L-asparagine, isoform A (protein) + H2O → (alpha-D-mannosyl)6-beta-D-mannosyl-diacetylchitobiosyl-L-asparagine (protein) (C) + mannose  (Golgi apparatus)
   Genes: MAN1A1 or MAN1C1 or MAN1B1 or MAN1A2

51. MAR07319, EC 3.2.1.113
   (alpha-D-mannosyl)6-beta-D-mannosyl-diacetylchitobiosyl-L-asparagine (protein) (C) + H2O → (alpha-D-mannosyl)5-beta-D-mannosyl-diacetylchitobiosyl-L-asparagine (protein) (C) + mannose  (Golgi apparatus)
   Genes: MAN1A1 or MAN1C1 or MAN1B1 or MAN1A2

52. MAR07302
   (alpha-D-Glucosyl)2-(alpha-D-mannosyl)8-beta-D-mannosyl-diacetylchitobiosyl-L-asparagine (protein) + 3 H2O → (alpha-D-mannosyl)7-beta-D-mannosyl-diacetylchitobiosyl-L-asparagine, isoform A (protein) + 2 glucose + mannose  (Golgi apparatus) Closed in the default model.

53. MAR07303
   (alpha-D-Glucosyl)-(alpha-D-mannosyl)8-beta-D-mannosyl-diacetylchitobiosyl-L-asparagine (protein) + 2 H2O → (alpha-D-mannosyl)7-beta-D-mannosyl-diacetylchitobiosyl-L-asparagine, isoform A (protein) + glucose + mannose  (Golgi apparatus) Closed in the default model.

54. MAR07304
   glucosyl-(alpha-D-mannosyl)7-beta-D-mannosyl-diacetylchitobiosyl-L-asparagine, isoform C (protein) + 2 H2O → (alpha-D-mannosyl)6-beta-D-mannosyl-diacetylchitobiosyl-L-asparagine (protein) (C) + glucose + mannose  (Golgi apparatus) Closed in the default model.

55. MAR07305
   glucosyl-(alpha-D-mannosyl)7-beta-D-mannosyl-diacetylchitobiosyl-L-asparagine, isoform B (protein) + 2 H2O → (alpha-D-mannosyl)6-beta-D-mannosyl-diacetylchitobiosyl-L-asparagine (protein) (B2) + glucose + mannose  (Golgi apparatus)

56. MAR07317, EC 3.2.1.113
   (alpha-D-mannosyl)6-beta-D-mannosyl-diacetylchitobiosyl-L-asparagine (protein) (B2) + H2O → (alpha-D-mannosyl)5-beta-D-mannosyl-diacetylchitobiosyl-L-asparagine (protein) (B1) + mannose  (Golgi apparatus)
   Genes: MAN1A1 or MAN1C1 or MAN1B1 or MAN1A2

57. MAR07321, EC 3.2.1.113
   (alpha-D-mannosyl)5-beta-D-mannosyl-diacetylchitobiosyl-L-asparagine (protein) (B1) + H2O → (alpha-D-mannosyl)4-beta-D-mannosyl-diacetylchitobiosyl-L-asparagine (protein) + mannose  (Golgi apparatus)
   Genes: MAN1A1 or MAN1C1 or MAN1B1 or MAN1A2

58. MAR07318, EC 3.2.1.113
   (alpha-D-mannosyl)6-beta-D-mannosyl-diacetylchitobiosyl-L-asparagine (protein) (B2) + H2O → (alpha-D-mannosyl)5-beta-D-mannosyl-diacetylchitobiosyl-L-asparagine (protein) (B2) + mannose  (Golgi apparatus)
   Genes: MAN1A1 or MAN1C1 or MAN1B1 or MAN1A2

59. MAR07322, EC 3.2.1.113
   (alpha-D-mannosyl)5-beta-D-mannosyl-diacetylchitobiosyl-L-asparagine (protein) (B2) + H2O → (alpha-D-mannosyl)4-beta-D-mannosyl-diacetylchitobiosyl-L-asparagine (protein) + mannose  (Golgi apparatus)
   Genes: MAN1A1 or MAN1C1 or MAN1B1 or MAN1A2

60. MAR07306
   glucosyl-(alpha-D-mannosyl)6-beta-D-mannosyl-diacetylchitobiosyl-L-asparagine (protein) + 2 H2O → (alpha-D-mannosyl)5-beta-D-mannosyl-diacetylchitobiosyl-L-asparagine (protein) (B1) + glucose + mannose  (Golgi apparatus)

61. MAR07308, EC 3.2.1.113
   (alpha-D-mannosyl)8-beta-D-mannosyl-diacetylchitobiosyl-L-asparagine (protein) + H2O → (alpha-D-mannosyl)7-beta-D-mannosyl-diacetylchitobiosyl-L-asparagine, isoform A (protein) + mannose  (Golgi apparatus)
   Genes: MAN1A1 or MAN1C1 or MAN1B1 or MAN1A2

62. MAR07309, EC 3.2.1.113
   (alpha-D-mannosyl)8-beta-D-mannosyl-diacetylchitobiosyl-L-asparagine (protein) + H2O → (alpha-D-mannosyl)7-beta-D-mannosyl-diacetylchitobiosyl-L-asparagine, isoform C (protein) + mannose  (Golgi apparatus)
   Genes: MAN1A1 or MAN1C1 or MAN1B1 or MAN1A2

63. MAR07314, EC 3.2.1.113
   (alpha-D-mannosyl)7-beta-D-mannosyl-diacetylchitobiosyl-L-asparagine, isoform C (protein) + H2O → (alpha-D-mannosyl)6-beta-D-mannosyl-diacetylchitobiosyl-L-asparagine (protein) (C) + mannose  (Golgi apparatus)
   Genes: MAN1A1 or MAN1C1 or MAN1B1 or MAN1A2

64. MAR07311, EC 3.2.1.113
   (alpha-D-mannosyl)7-beta-D-mannosyl-diacetylchitobiosyl-L-asparagine, isoform B (protein) + H2O → (alpha-D-mannosyl)6-beta-D-mannosyl-diacetylchitobiosyl-L-asparagine (protein) (B1) + mannose  (Golgi apparatus)
   Genes: MAN1A1 or MAN1C1 or MAN1B1 or MAN1A2

65. MAR07316, EC 3.2.1.113
   (alpha-D-mannosyl)6-beta-D-mannosyl-diacetylchitobiosyl-L-asparagine (protein) (B1) + H2O → (alpha-D-mannosyl)5-beta-D-mannosyl-diacetylchitobiosyl-L-asparagine (protein) (B1) + mannose  (Golgi apparatus)
   Genes: MAN1A1 or MAN1C1 or MAN1B1 or MAN1A2

66. MAR07312, EC 3.2.1.113
   (alpha-D-mannosyl)7-beta-D-mannosyl-diacetylchitobiosyl-L-asparagine, isoform B (protein) + H2O → (alpha-D-mannosyl)6-beta-D-mannosyl-diacetylchitobiosyl-L-asparagine (protein) (B2) + mannose  (Golgi apparatus)
   Genes: MAN1A1 or MAN1C1 or MAN1B1 or MAN1A2

67. MAR07580, EC 3.2.1.51
   H2O + PA6 → 6-deoxy-L-galactose + de-Fuc form of PA6  (extracellular)
   Genes: FUCA2 or FUCA1

68. MAR07582, EC 3.2.1.51
   H2O + PA6 → 6-deoxy-L-galactose + de-Fuc form of PA6  (lysosome)
   Genes: FUCA2 or FUCA1

69. MAR07574, EC 3.5.1.26
   de-Fuc form of PA6 + H2O → [protein]-L-asparagine + de-Fuc form of PA6 (wo peptide linkage)  (lysosome)
   Genes: AGA

70. MAR07575, EC 3.2.1.96
   de-Fuc form of PA6 (wo peptide linkage) + H2O → de-Fuc, GlcNAc removed PA6 (wo peptide linkage) + N-acetylglucosamine  (lysosome)
   Genes: ENGASE

71. MAR07576, EC 3.4.16.5, 3.2.1.18, 3.2.1.23
   de-Fuc, GlcNAc removed PA6 (wo peptide linkage) + 2 H2O → l2n2m2mn + 2 N-acetylneuraminate  (lysosome)
   Genes: CTSA or NEU2 or NEU3 or GLB1 or NEU4 or NEU1

72. MAR07577, EC 3.1.6.4, 3.2.1.18, 3.2.1.23, 3.4.16.5
   2 H2O + l2n2m2mn → 2 galactose + n2m2mn  (lysosome)
   Genes: CTSA and GALNS and GLB1 and NEU1

73. MAR07578, EC 3.2.1.52
   2 H2O + n2m2mn → (alpha-D-mannosyl)2-beta-D-mannosyl-N-acetylglucosamine + 2 N-acetylglucosamine  (lysosome)
   Genes: HEXB or HEXD or HEXA

74. MAR07428, EC 3.2.1.24
   (alpha-D-mannosyl)2-beta-D-mannosyl-N-acetylglucosamine + 2 H2O → beta-1,4-mannose-N-acetylglucosamine + 2 mannose  (lysosome)
   Genes: MAN2B2 or MAN2B1 or MAN2C1

75. MAR07429, EC 3.2.1.25
   beta-1,4-mannose-N-acetylglucosamine + H2O → mannose + N-acetylglucosamine  (lysosome)
   Genes: MANBA

76. MAR07585, EC 3.5.1.26
   H2O + n2m2nmasn → [protein]-L-asparagine + n2m2nm  (lysosome)
   Genes: AGA

77. MAR07586
   H2O + n2m2nm → n2m2nmn + N-acetylglucosamine  (lysosome)
   Genes: ENGASE

78. MAR07587, EC 3.2.1.52
   3 H2O + n2m2nmn → (alpha-D-mannosyl)2-beta-D-mannosyl-N-acetylglucosamine + 3 N-acetylglucosamine  (lysosome)
   Genes: HEXB or HEXD or HEXA

79. MAR01532, EC 2.5.1.10
   PPi + trans,trans,cis-geranyl-geranyl-pp ⇌ dimethylallyl-PP + farnesyl-PP  (cytosol)
   Genes: GGPS1 or FDPS
   Evidence: PMID 9741684, 9054372

80. Farnesyltranstransferase (Trans, Trans, Cis-Geranylgeranyl Diphosphate-Generating) (MAR11409), EC 6.3.2.17
   farnesyl-PP + isopentenyl-pPP → PPi + trans,trans,cis-geranyl-geranyl-pp  (cytosol)

81. MAR07254, EC 2.5.1.87
   16 isopentenyl-pPP + trans,trans,cis-geranyl-geranyl-pp → dehydrodolichol-diphosphate + 16 PPi  (cytosol)
   Genes: DHDDS

82. MAR07258
   dehydrodolichol-diphosphate + H2O → dehydrodolichol-phosphate + H+ + Pi  (cytosol)

83. MAR07259
   dehydrodolichol-phosphate + H2O → dehydrodolichol + Pi  (cytosol)

84. MAR07260
   dehydrodolichol + H+ + NADPH → dolichol + NADP+  (cytosol)

Genes: GGPS1, FDPS, DHDDS, ALG10, DOLK, DPAGT1, ALG13, ALG14, ALG1, ALG2, ALG11, DPM1, DPM2, DPM3, ALG12, ALG3, ALG9, ALG5, ALG6, ALG8, ALG10B, RPN2, DAD1, STT3A, RPN1, DDOST, TUSC3, STT3B, MOGS, GANAB, MAN1A1, MAN1C1, MAN1B1, MAN1A2, MGAT1, MAN2A1, MAN2A2, MGAT2, MGAT3, MGAT4A, MGAT4B, MGAT4C, MGAT5, FUT8, B4GALT1, B4GALT2, B4GALT5, B4GALT3, ST6GAL1, ST6GAL2, MAN2B2, MAN2B1, MAN2C1, MANBA, AGA, ENGASE, CTSA, NEU2, NEU3, GLB1, NEU4, NEU1, GALNS, HEXB, HEXD, HEXA, FUCA2, FUCA1, DOLPP1